One subsystem of Gut microbiome atlas model msp_0464, a genome-scale metabolic model of [Eubacterium] ramulus 2 (metagenomic species pangenome msp_0464): 11 reactions.
The model file names no subsystems; reactions are grouped by the subsystem or pathway that their identifiers have in BiGG, VMH, KEGG or MetaCyc, so a group may be only a fragment of its pathway.

- NH3 + Doxifluridine → H2O + H+ + 5'-Deoxy-5-fluorocytidine in the cytosol. 5'-deoxy-5-fluorocytidine aminohydrolase (EC 3.5.4.5), no gene assigned.
- H2O + 5-Fluorodihydrouracil → H+ + 2-Fluoro-3-ureidopropionic acid in the cytosol. 5,6-dihydro-5-fluorouracil amidohydrolase (EC 3.5.2.2), no gene assigned.
- H2O + 2 H+ + 2-Fluoro-3-ureidopropionic acid → CO2 + NH3 + alpha-Fluoro-beta-alanine in the cytosol. alpha-fluoro-beta-ureidopropionic acid amidohydrolase (EC 3.5.1.6), no gene assigned.
- Ribose 1-phosphate + 5-FU ⇌ Phosphate + H+ + 5-Fluorouridine in the cytosol. 5-fluorouridine:phosphate alpha-D-ribosyltransferase (EC 2.4.2.3), no gene assigned.
- ATP + 5-Fluorouridine ⇌ ADP + 5-Fluorouridine monophosphate in the cytosol. ATP:5-fluorouridine 5'-phosphotransferase (EC 2.7.1.48), no gene assigned.
- PRPP + 5-FU → PPi + 5-Fluorouridine monophosphate in the cytosol. 5-fluorouridine monophosphate:diphosphate (EC 2.4.2.10), no gene assigned.
- PRPP + Mercaptopurine ⇌ PPi + 6-Thioinosine 5'-monophosphate in the cytosol. 6-thioinosine 5'-monophosphate:diphosphate (EC 2.4.2.8), no gene assigned.
- H2O + NAD + 6-Thioinosine 5'-monophosphate ⇌ NADH + H+ + 6-Thioxanthine 5'-monophosphate in the cytosol. 6-thioinosine 5'-monophosphate:NAD+ oxidoreductase (EC 1.1.1.205), no gene assigned.
- PRPP + 6-Methylmercaptopurine → PPi + 6-Methylthioinosine-5'-monophosphate in the cytosol. 6-methylthiopurine 5'-monophosphate ribonucleotide:diphosphate (EC 2.4.2.8), no gene assigned.
- PRPP + Thioguanine ⇌ PPi + 6-Thioguanosine monophosphate in the cytosol. 6-thioguanosine monophosphate:diphosphate (EC 2.4.2.8), no gene assigned.
- PPi + AMP + L-Glutamate + H+ + 6-Thioguanosine monophosphate → H2O + ATP + L-Glutamine + 6-Thioxanthine 5'-monophosphate in the cytosol. 6-thioxanthine 5'-monophosphate:L-glutamine amido-ligase (EC 6.3.5.2), no gene assigned.

Subsystem: Drug metabolism - other enzymes